Lactobacillus brevis ATCC 14869 = DSM 20054 (Tjmoutinho/Lactobacillus): Primary bile acid biosynthesis
Organism: Levilactobacillus brevis ATCC 14869 = DSM 20054
8 reactions and 5 genes.
The model file names no subsystems; reactions are grouped by the subsystem or pathway that their identifiers have in BiGG, VMH, KEGG or MetaCyc, so a group may be only a fragment of its pathway.

1. chenodeoxycholoyltaurine amidohydrolase (rxn02796_c), EC 3.5.1.24, 3.5.1.74
   H2O + Taurochenodeoxycholate <-> Taurine + Chenodiol  (cytosol)
   Genes: 649758_._4_._peg_._1931 or 649758_._4_._peg_._319 or 649758_._4_._peg_._81

2. Taurocholate amidohydrolase (rxn02015_c), EC 3.5.1.24
   H2O + Taurocholate <-> Taurine + Cholate  (cytosol)
   Genes: 649758_._4_._peg_._1931 or 649758_._4_._peg_._319 or 649758_._4_._peg_._81

3. Glycocholate amidohydrolase (rxn04068_c), EC 3.5.1.24
   H2O + Glycocholate <-> Glycine + Cholate  (cytosol)
   Genes: 649758_._4_._peg_._1931 or 649758_._4_._peg_._319 or 649758_._4_._peg_._81

4. Glycochenodeoxycholate amidohydrolase (rxn02795_c), EC 3.5.1.24
   H2O + Glycochenodeoxycholate <-> Glycine + Chenodiol  (cytosol)
   Genes: 649758_._4_._peg_._1931 or 649758_._4_._peg_._319 or 649758_._4_._peg_._81

5. 3alpha,7alpha,12alpha-trihydroxy-5beta-cholanoyl-CoA:propanoyl-CoA C-acyltransferase (rxn02639_c), EC 2.3.1.176
   Propionyl-CoA + Choloyl-CoA <-> CoA + 3alpha,7alpha,12alpha-Trihydroxy-5beta-24-oxocholestanoyl-CoA  (cytosol)
   Genes: 649758_._4_._peg_._1357

6. 3alpha,7alpha,12alpha,24-tetrahydroxy-5beta-cholestanoyl-CoA:NAD+ oxidoreductase (rxn03289_c), EC 1.1.1.35
   NAD + 3alpha,7alpha,12alpha,24-Tetrahydroxy-5beta-cholestanoyl-CoA <-> NADH + H+ + 3alpha,7alpha,12alpha-Trihydroxy-5beta-24-oxocholestanoyl-CoA  (cytosol)
   Genes: 649758_._4_._peg_._2055

7. 3alpha,7alpha,24-trihydroxy-5beta-cholestanoyl-CoA:NAD+ oxidoreductase (rxn03287_c), EC 1.1.1.35
   NAD + 3alpha,7alpha,24-Trihydroxy-5beta-cholestanoyl-CoA <-> NADH + H+ + 3alpha,7alpha-Dihydroxy-5beta-24-oxocholestanoyl-CoA  (cytosol)
   Genes: 649758_._4_._peg_._2055

8. Propanoyl-CoA:acetyl-CoA C-acyltransferase (rxn14138_c), EC 2.3.1.176
   Propionyl-CoA + Chenodeoxycholoyl-CoA <-> CoA + 3alpha,7alpha-Dihydroxy-5beta-24-oxocholestanoyl-CoA  (cytosol)
   Genes: 649758_._4_._peg_._1357

Genes: 649758_._4_._peg_._1931, 649758_._4_._peg_._319, 649758_._4_._peg_._81, 649758_._4_._peg_._1357, 649758_._4_._peg_._2055